One subsystem of SRR9274601.asm1 (Gibbons-Lab/2021_microbiome_course_data), a genome-scale metabolic model of an organism or community that the file does not name: 5 reactions and 3 genes.
The model file names no subsystems; reactions are grouped by the subsystem or pathway that their identifiers have in BiGG, VMH, KEGG or MetaCyc, so a group may be only a fragment of its pathway.

reaction | equation | compartment | EC | gene rule | PMID
Nicotinate-mononucleotide adenylyltransferase | ATP + Deamino-NAD+ + L-Glutamine + H2O => AMP + L-Glutamate + H+ + Nicotinamide adenine dinucleotide + Diphosphate | cytosol | 6.3.5.1 | k141_43_82 | -
Nicotinamide ribonucleotide phosphohydrolase | H2O + NMN => Phosphate + N Ribosylnicotinamide | cytosol | 3.1.3.-, 3.1.3.5 | k141_244_27 | -
Purine nucleoside phosphorylase | Phosphate + N Ribosylnicotinamide <=> H+ + Nicotinamide + Alpha-D-Ribose 1-phosphate | cytosol | 2.4.2.1 | k141_39_15 | -
Nucleotide phosphatase | H+ + Nicotinate + Alpha-D-Ribose 1-phosphate => Nicotinate D-ribonucleoside + Phosphate | cytosol | 2.4.2.1 | k141_39_15 | -
5'-nucleotidase | H2O + Nicotinate D-ribonucleotide => Nicotinate D-ribonucleoside + Phosphate | cytosol | 3.1.3.-, 3.1.3.5 | k141_244_27 | -

Subsystem: NAD Metabolism